Cardiolipin Biosynthesis CL(i-12:0/i-20:0/a-25:0/a-17:0)[rac] (SMP0579576, PW614836)

Organism: Bos taurus
Category: Metabolite Pathway / Metabolic
Propagated by homology from SMP0478979

Summary
Cardiolipin (CL) is an important component of the inner mitochondrial membrane where it constitutes about 20% of the total lipid composition. It is essential for the optimal function of numerous enzymes that are involved in mitochondrial energy metabolism (Wikipedia). Cardiolipin biosynthesis occurs mainly in the mitochondria, but there also exists an alternative synthesis route for CDP-diacylglycerol that takes place in the endoplasmic reticulum. This second route may supplement this pathway. All membrane-localized enzymes are coloured dark green in the image. First, dihydroxyacetone phosphate (or glycerone phosphate) from glycolysis is used by the cytosolic enzyme glycerol-3-phosphate dehydrogenase [NAD(+)] to synthesize sn-glycerol 3-phosphate. Second, the mitochondrial outer membrane enzyme glycerol-3-phosphate acyltransferase esterifies an acyl-group to the sn-1 position of sn-glycerol 3-phosphate to form 1-acyl-sn-glycerol 3-phosphate (lysophosphatidic acid or LPA). Third, the enzyme 1-acyl-sn-glycerol-3-phosphate acyltransferase converts LPA into phosphatidic acid (PA or 1,2-diacyl-sn-glycerol 3-phosphate) by esterifying an acyl-group to the sn-2 position of the glycerol backbone. PA is then transferred to the inner mitochondrial membrane to continue cardiolipin synthesis. Fourth, magnesium-dependent phosphatidate cytidylyltransferase catalyzes the conversion of PA into CDP-diacylglycerol. Fifth, CDP-diacylglycerol--glycerol-3-phosphate 3-phosphatidyltransferase synthesizes phosphatidylglycerophosphate (PGP). Sixth, phosphatidylglycerophosphatase and protein-tyrosine phosphatase dephosphorylates PGP to form phosphatidylglycerol (PG). Last, cardiolipin synthase catalyzes the synthesis of cardiolipin by transferring a phosphatidyl group from a second CDP-diacylglycerol to PG. It requires a divalent metal cation cofactor.

Proteins
Glycerol-3-phosphate dehydrogenase [NAD(+)], cytoplasmic (GPD1, Q5EA88); Glycerol-3-phosphate dehydrogenase [NAD(+)], cytoplasmic (GPD1, Q2HJE6); Phosphatidate cytidylyltransferase 2 (CDS2, A0JNC1); CDP-diacylglycerol--glycerol-3-phosphate 3-phosphatidyltransferase, mitochondrial (PGS1, Q2KJ28); Glycerol-3-phosphate acyltransferase; 1-Acyl-sn-glycerol-3-phosphate acyltransferase epsilon; Phosphatidylglycerophosphatase and protein-tyrosine phosphatase 1; Cardiolipin synthase

Genes in the diagram
GPAM, AGPAT4, PTPMT1, CRLS1

Metabolites
CDP-DG(a-25:0/a-17:0); CDP-DG(i-12:0/i-20:0); Coenzyme A; Cytidine monophosphate; Cytidine triphosphate; Dihydroxyacetone phosphate; Glycerol 3-phosphate; Hydrogen Ion; Isododecanoyl-CoA; Isoeicosanoyl-CoA; LysoPA(i-12:0/0:0); NAD; NADH; PA(i-12:0/i-20:0); PG(16:0/16:0); PGP(i-12:0/i-20:0); Phosphate; Pyrophosphate; Water

Reactions among these elements
1. Dihydroxyacetone phosphate + NADH => Glycerol 3-phosphate + NAD; enzyme: Glycerol-3-phosphate dehydrogenase [NAD(+)], cytoplasmic (GPD1)
2. Isododecanoyl-CoA + Glycerol 3-phosphate => Coenzyme A + LysoPA(i-12:0/0:0); enzyme: Glycerol-3-phosphate acyltransferase
3. LysoPA(i-12:0/0:0) + Isoeicosanoyl-CoA => PA(i-12:0/i-20:0) + Coenzyme A; enzyme: 1-Acyl-sn-glycerol-3-phosphate acyltransferase epsilon
4. Cytidine triphosphate + PA(i-12:0/i-20:0) => Pyrophosphate + CDP-DG(i-12:0/i-20:0); enzyme: Phosphatidate cytidylyltransferase 2
5. CDP-DG(i-12:0/i-20:0) + Glycerol 3-phosphate => PGP(i-12:0/i-20:0) + Cytidine monophosphate; enzyme: CDP-diacylglycerol--glycerol-3-phosphate 3-phosphatidyltransferase, mitochondrial

References
PMID 16305752, PMID 16276094, PMID 19393038